216816.0 (lanl/friendlyNets): Reactions with no subsystem (part 1 of 2)
Organism: Bifidobacterium longum
187 reactions and 170 genes.

1. FACOAL160(ISO) (rxn05250_c0), EC 6.2.1.3
   CoA + fa6 + ATP -> AMP + fa6coa + PPi  (cytosol)
   Genes: SDO52724.1 or SDO47288.1 or SDO39638.1 or SDO63889.1

2. DNA replication (rxn13783_c0)
   -> DNA replication  (cytosol)
   Genes: SDO42165.1 or (SDO68994.1 and SDO31049.1 and (SDO67453.1 or SDO56721.1 or SDO39287.1 or SDO49195.1) and SDO43594.1 and SDO45477.1 and SDO30953.1 and SDO40327.1 and SDO47070.1 and SDO30934.1 and SDO45456.1 and SDO31010.1 and SDO45103.1 and SDO68939.1 and SDO69602.1) or SDO61104.1

3. biomass (bio1)
   0.00719528 Siroheme + 0.00719528 Calomide + 0.00309563 glycerol teichoic acid (n=45), linked, unsubstituted + 0.0251172 Phosphatidylglycerol dioctadecanoyl + 0.00309563 Stearoyllipoteichoic acid (n=24), linked, unsubstituted + 0.00719528 Sulfate + 0.00309563 Stearoyllipoteichoic acid (n=24), linked, glucose substituted + 0.0251172 phosphatidylethanolamine dioctadecanoyl + 0.00719528 Heme + 0.00719528 Putrescine + 0.0251172 Stearoylcardiolipin (B. subtilis) + 0.00719528 Spermidine + 0.00309563 Stearoyllipoteichoic acid (n=24), linked, N-acetyl-D-glucosamine + 0.00309563 glycerol teichoic acid (n=45), linked, D-ala substituted + 0.00309563 tcam + 0.00719528 Ca2+ + 0.00719528 GSH + 0.00309563 Stearoyllipoteichoic acid (n=24), linked, D-alanine substituted + 0.00309563 glycerol teichoic acid (n=45), linked, glucose substituted + 0.00719528 2-Demethylmenaquinone 8 + 0.0116907 dGTP + 0.00719528 S-Adenosyl-L-methionine + 0.409331 Glycine + 0.176189 L-Phenylalanine + RNA transcription + Protein biosynthesis + 0.161028 L-Proline + 0.00719528 Mn2+ + 0.00719528 Tetrahydrofolate + 0.00719528 FAD + 0.0544956 L-Tryptophan + 0.0151845 TTP + 0.0424026 GTP + 0.11104 L-Tyrosine + 0.186842 L-Threonine + 0.267561 L-Alanine + 0.0261242 CTP + 0.261005 L-Glutamine + 41.2914 ATP + 0.00719528 NADP + 0.056954 L-Cysteine + 0.00719528 Fe2+ + 0.00719528 BIOT + 0.193398 L-Arginine + 0.34746 L-Leucine + 0.00719528 UDP-N-acetylglucosamine + 0.00719528 CoA + 0.00719528 ACP + 0.148326 L-Aspartate + 0.00719528 TPP + 0.00719528 Mg + 0.00309563 Bactoprenyl diphosphate + 0.00719528 NAD + DNA replication + 0.261005 L-Glutamate + 0.00309563 Peptidoglycan polymer (n subunits) + 0.0151845 dATP + 0.00719528 FMN + 0.00719528 K+ + 0.216753 L-Serine + 0.00719528 Zn2+ + 0.00719528 Menaquinone 8 + 0.307716 L-Valine + 0.148326 L-Asparagine + 41.257 H+ + 0.0819482 L-Histidine + 0.113498 L-Methionine + 0.00719528 Cl- + 0.0116907 dCTP + 0.00719528 Riboflavin + 0.270429 L-Isoleucine + 0.0282247 UTP + 0.00719528 5-Methyltetrahydrofolate + 0.00719528 fe3 + 0.323695 L-Lysine + 0.00719528 10-Formyltetrahydrofolate + 0.00719528 Ubiquinone-8 + 0.00719528 Co2+ + 0.00719528 Cu2+ + 0.00719528 Pyridoxal phosphate -> 0.00719528 Cobinamide + 0.00719528 Dimethylbenzimidazole + Biomass + 41.2498 Phosphate + 0.00719528 apo-ACP + 41.257 ADP + 0.0123825 Peptidoglycan polymer (n-1 subunits) + 45.354 H2O + 0.184897 PPi  (cytosol)

4. Peptidoglycan subunit synthesis (rxn10199_c0)
   Peptidoglycan polymer (n-1 subunits) + Undecaprenyl-diphospho-N-acetylmuramoyl--N-acetylglucosamine-L-ala-D-glu-meso-2-6-diaminopimeloyl-D-ala-D-ala <-> Bactoprenyl diphosphate + Peptidoglycan polymer (n subunits)  (cytosol)
   Genes: SDO69039.1

5. Teichoic acid (glucose substituted) export (rxn10195_c0), EC 3.6.3.40
   Prenol-45n teichoic acid-glucose substituted + Peptidoglycan polymer (n-1 subunits) -> H+ + Undecaprenylphosphate + glycerol teichoic acid (n=45), linked, glucose substituted  (cytosol)

6. Teichoic acid (unsubstituted) export (rxn10194_c0), EC 3.6.3.40
   Prenol-45n teichoic acid + Peptidoglycan polymer (n-1 subunits) -> H+ + Undecaprenylphosphate + glycerol teichoic acid (n=45), linked, unsubstituted  (cytosol)

7. Teichoic acid (D-alanine substituted) export (rxn10196_c0), EC 3.6.3.40
   Prenol-45n teichoic acid-alanine substituted + Peptidoglycan polymer (n-1 subunits) -> H+ + Undecaprenylphosphate + glycerol teichoic acid (n=45), linked, D-ala substituted  (cytosol)

8. aminopeptidase (rxn12637_c0), EC 3.4.13.18
   gly-asp-L + H2O <-> Glycine + L-Aspartate  (cytosol)
   Genes: SDO61021.1 or SDO62296.1 or SDO39332.1 or SDO61021.1

9. Gly-Phe aminopeptidase (rxn12846_c0), EC 3.4.11.2
   Gly-Phe + H2O <-> L-Phenylalanine + Glycine  (cytosol)
   Genes: SDO61021.1 or SDO62296.1 or SDO39332.1 or SDO61021.1

10. aminopeptidase (rxn12641_c0), EC 3.4.13.18
   H2O + L-alanylglycine <-> L-Alanine + Glycine  (cytosol)
   Genes: SDO61021.1 or SDO62296.1 or SDO39332.1 or SDO61021.1

11. Gly-Try aminopeptidase (rxn12847_c0), EC 3.4.11.2
   Gly-Tyr + H2O <-> Glycine + L-Tyrosine  (cytosol)
   Genes: SDO61021.1 or SDO62296.1 or SDO39332.1 or SDO61021.1

12. aminopeptidase (rxn12646_c0), EC 3.4.13.18
   Gly-Gln + H2O <-> Glycine + L-Glutamine  (cytosol)
   Genes: SDO61021.1 or SDO62296.1 or SDO39332.1 or SDO61021.1

13. Gly-Cys aminopeptidase (rxn12844_c0), EC 3.4.11.2
   Gly-Cys + H2O <-> Glycine + L-Cysteine  (cytosol)
   Genes: SDO61021.1 or SDO62296.1 or SDO39332.1 or SDO61021.1

14. methionyl aminopeptidase (rxn12634_c0)
   gly-glu-L + H2O <-> L-Glutamate + Glycine  (cytosol)
   Genes: SDO61021.1 or SDO62296.1 or SDO39332.1 or SDO61021.1

15. 10-Formyltetrahydrofolate:L-glutamate ligase (ADP-forming) (rxn01210_c0), EC 6.3.2.12, 6.3.2.17
   10-Formyltetrahydrofolate + ATP + L-Glutamate -> Phosphate + 10-Formyl-THF-L-glutamate + ADP + H+  (cytosol)
   Genes: SDO45077.1 and SDO45077.1

16. methionyl aminopeptidase (rxn12640_c0)
   H2O + ala-L-glu-L <-> L-Glutamate + L-Alanine  (cytosol)
   Genes: SDO61021.1 or SDO62296.1 or SDO39332.1 or SDO61021.1

17. methionyl aminopeptidase (rxn12644_c0)
   H2O + ala-L-Thr-L <-> L-Threonine + L-Alanine  (cytosol)
   Genes: SDO61021.1 or SDO62296.1 or SDO39332.1 or SDO61021.1

18. aminopeptidase (rxn12639_c0), EC 3.4.13.18
   Ala-Gln + H2O <-> L-Alanine + L-Glutamine  (cytosol)
   Genes: SDO61021.1 or SDO62296.1 or SDO39332.1 or SDO61021.1

19. aminopeptidase (rxn12633_c0), EC 3.4.13.18
   H2O + ala-L-asp-L <-> L-Alanine + L-Aspartate  (cytosol)
   Genes: SDO61021.1 or SDO62296.1 or SDO39332.1 or SDO61021.1

20. aminopeptidase (rxn12642_c0), EC 3.4.13.18
   Ala-His + H2O <-> L-Alanine + L-Histidine  (cytosol)
   Genes: SDO61021.1 or SDO62296.1 or SDO39332.1 or SDO61021.1

21. methionyl aminopeptidase (rxn12636_c0)
   met-L-ala-L + H2O + H+ <-> L-Alanine + L-Methionine  (cytosol)
   Genes: SDO61021.1 or SDO62296.1 or SDO39332.1 or SDO61021.1

22. aminopeptidase (rxn12635_c0), EC 3.4.13.18
   H2O + Gly-Met <-> Glycine + L-Methionine  (cytosol)
   Genes: SDO61021.1 or SDO62296.1 or SDO39332.1 or SDO61021.1

23. Gly-Leu aminopeptidase (rxn12845_c0), EC 3.4.11.2
   Gly-Leu + H2O <-> Glycine + L-Leucine  (cytosol)
   Genes: SDO61021.1 or SDO62296.1 or SDO39332.1 or SDO61021.1

24. methionyl aminopeptidase (rxn12645_c0)
   H2O + gly-asn-L <-> L-Asparagine + Glycine  (cytosol)
   Genes: SDO61021.1 or SDO62296.1 or SDO39332.1 or SDO61021.1

25. Lysophospholipase L1 (2-acylglycerophosphoethanolamine, n-C16:1) (periplasm) (rxn08807_c0), EC 3.1.1.5
   1-Acyl-sn-glycero-3-phosphoethanolamine hexadec-9-enoyl + H2O <-> Glycerophosphoethanolamine + hexadecenoate + H+  (cytosol)
   Genes: SDO30007.1

26. Lysophospholipase L2 (2-acylglycerophosphoethanolamine, n-C12:0) (rxn08838_c0), EC 3.1.1.5
   2-Acyl-sn-glycero-3-phosphoethanolamine dodecanoyl + H2O <-> H+ + Glycerophosphoethanolamine + ddca  (cytosol)
   Genes: SDO30007.1

27. Lysophospholipase L1 (2-acylglycerophosphoethanolamine, n-C18:1) (periplasm) (rxn08809_c0), EC 3.1.1.5
   L-2-Lysophosphatidylethanolamine + H2O <-> H+ + Glycerophosphoethanolamine + octadecenoate  (cytosol)
   Genes: SDO30007.1

28. Lysophospholipase L2 (2-acylglycerophosphoethanolamine, n-C16:0) (rxn08841_c0), EC 3.1.1.5
   2-Acyl-sn-glycero-3-phosphoethanolamine (n-C16:0) + H2O <-> Palmitate + H+ + Glycerophosphoethanolamine  (cytosol)
   Genes: SDO30007.1

29. Lysophospholipase L1 (2-acylglycerophosphotidate, n-C16:0) (periplasm) (rxn08799_c0), EC 3.1.1.5
   1-hexadecanoyl-sn-glycerol 3-phosphate + H2O <-> 2 H+ + Glycerol-3-phosphate + Palmitate  (cytosol)
   Genes: SDO30007.1

30. isopentadecanoyl-CDPdiacylglycerol:sn-glycerol-3-phosphate 3-phosphatidyltransferase (rxn10262_c0), EC 2.7.8.5
   Glycerol-3-phosphate + CDP-1,2-diisopentadecanoylglycerol <-> Diisopentadecanoylphosphatidylglycerophosphate + CMP  (cytosol)
   Genes: SDO46269.1

31. Lysophospholipase L2 (2-acylglycerophosphotidate, n-C12:0) (rxn08817_c0), EC 3.1.1.5
   2-dodecanoyl-sn-glycerol 3-phosphate + H2O <-> ddca + 2 H+ + Glycerol-3-phosphate  (cytosol)
   Genes: SDO30007.1

32. Lysophospholipase L1 (2-acylglycerophosphotidate, n-C12:0) (periplasm) (rxn08796_c0), EC 3.1.1.5
   1-dodecanoyl-sn-glycerol 3-phosphate + H2O <-> H+ + Glycerol-3-phosphate + ddca  (cytosol)
   Genes: SDO30007.1

33. Lysophospholipase L2 (2-acylglycerophosphotidate, n-C18:1) (rxn08823_c0), EC 3.1.1.5
   2-octadec-11-enoyl-sn-glycerol 3-phosphate + H2O <-> octadecenoate + 2 H+ + Glycerol-3-phosphate  (cytosol)
   Genes: SDO30007.1

34. Lysophospholipase L1 (2-acylglycerophosphotidate, n-C18:1) (periplasm) (rxn08802_c0), EC 3.1.1.5
   1-octadec-11-enoyl-sn-glycerol 3-phosphate + H2O <-> 2 H+ + Glycerol-3-phosphate + octadecenoate  (cytosol)
   Genes: SDO30007.1

35. anteisopentadecanoyl-CDPdiacylglycerol:sn-glycerol-3-phosphate 3-phosphatidyltransferase (rxn10263_c0), EC 2.7.8.5
   CDP-1,2-dianteisopentadecanoylglycerol + Glycerol-3-phosphate <-> Dianteisopentadecanoylphosphatidylglycerophosphate + CMP  (cytosol)
   Genes: SDO46269.1

36. Phosphatidylglycerol synthase (n-C16:0) (rxn09111_c0), EC 2.7.8.5
   CDP-1,2-dihexadecanoylglycerol + Glycerol-3-phosphate <-> Phosphatidylglycerophosphate dihexadecanoyl + CMP  (cytosol)
   Genes: SDO46269.1

37. Phosphatidylglycerol synthase (n-C18:1) (rxn09114_c0), EC 2.7.8.5
   CDP-1,2-dioctadec-11-enoylglycerol + Glycerol-3-phosphate <-> Phosphatidylglycerophosphate dioctadec-11-enoyl + CMP  (cytosol)
   Genes: SDO46269.1

38. Lysophospholipase L2 (2-acylglycerophosphotidate, n-C18:0) (rxn08822_c0), EC 3.1.1.5
   2-octadecanoyl-sn-glycerol 3-phosphate + H2O <-> ocdca + 2 H+ + Glycerol-3-phosphate  (cytosol)
   Genes: SDO30007.1

39. Lysophospholipase L1 (2-acylglycerophosphotidate, n-C18:0) (periplasm) (rxn08801_c0), EC 3.1.1.5
   1-octadecanoyl-sn-glycerol 3-phosphate + H2O <-> H+ + Glycerol-3-phosphate + ocdca  (cytosol)
   Genes: SDO30007.1

40. isohexadecanoyl-CDPdiacylglycerol:sn-glycerol-3-phosphate 3-phosphatidyltransferase (rxn10264_c0), EC 2.7.8.5
   Glycerol-3-phosphate + CDP-1,2-diisohexadecanoylglycerol <-> Diisohexadecanoylphosphatidylglycerophosphate + CMP  (cytosol)
   Genes: SDO46269.1

41. Lysophospholipase L2 (2-acylglycerophosphotidate, n-C16:1) (rxn08821_c0), EC 3.1.1.5
   2-hexadec-9-enoyl-sn-glycerol 3-phosphate + H2O <-> 2 H+ + Glycerol-3-phosphate + hexadecenoate  (cytosol)
   Genes: SDO30007.1

42. Phosphatidylglycerol synthase (n-C18:0) (rxn09113_c0), EC 2.7.8.5
   Glycerol-3-phosphate + CDP-1,2-dioctadecanoylglycerol <-> Phosphatidylglycerophosphate dioctadecanoyl + CMP  (cytosol)
   Genes: SDO46269.1

43. phosphatidylglycerol phosphate phosphatase (n-C18:0) (rxn09106_c0), EC 3.1.3.27
   H2O + Phosphatidylglycerophosphate dioctadecanoyl -> Phosphate + H+ + Phosphatidylglycerol dioctadecanoyl  (cytosol)

44. stearoyl-cardiolipin synthase (rxn10336_c0)
   2 Phosphatidylglycerol dioctadecanoyl -> Glycerol + Stearoylcardiolipin (B. subtilis)  (cytosol)

45. Lysophospholipase L2 (2-acylglycerophosphotidate, n-C16:0) (rxn08820_c0), EC 3.1.1.5
   2-hexadecanoyl-sn-glycerol 3-phosphate + H2O <-> 2 H+ + Glycerol-3-phosphate + Palmitate  (cytosol)
   Genes: SDO30007.1

46. Phosphatidylglycerol synthase (n-C14:1) (rxn09110_c0), EC 2.7.8.5
   Glycerol-3-phosphate + CDP-1,2-ditetradec-7-enoylglycerol <-> Phosphatidylglycerophosphate ditetradec-7-enoyl + CMP  (cytosol)
   Genes: SDO46269.1

47. Lysophospholipase L2 (2-acylglycerophosphotidate, n-C14:0) (rxn08818_c0), EC 3.1.1.5
   2-tetradecanoyl-sn-glycerol 3-phosphate + H2O <-> 2 H+ + Glycerol-3-phosphate + Myristic acid  (cytosol)
   Genes: SDO30007.1

48. Glycerophosphodiester phosphodiesterase (Glycerophosphoserine) (rxn08668_c0), EC 3.1.4.46
   Glycerophosphoserine + H2O <-> L-Serine + H+ + Glycerol-3-phosphate  (cytosol)
   Genes: SDO34051.1

49. L-Serine hydro-lyase (adding homocysteine) (rxn00953_c0), EC 4.2.1.22
   L-Serine + Homocysteine <-> Cystathionine + H2O  (cytosol)
   Genes: SDO61311.1

50. Phosphatidylserine syntase (n-C18:0) (rxn09210_c0), EC 2.7.8.8
   L-Serine + CDP-1,2-dioctadecanoylglycerol -> CMP + 2 H+ + phosphatidylserine dioctadecanoyl  (cytosol)

51. Phosphatidylserine decarboxylase (n-C18:0) (rxn09202_c0), EC 4.1.1.65
   phosphatidylserine dioctadecanoyl + 2 H+ -> CO2 + phosphatidylethanolamine dioctadecanoyl  (cytosol)

52. anteisoheptadecanoyl-CDPdiacylglycerol:sn-glycerol-3-phosphate 3-phosphatidyltransferase (rxn10260_c0), EC 2.7.8.5
   Glycerol-3-phosphate + CDP-1,2-dianteisoheptadecanoylglycerol <-> Dianteisoheptadecanoylphosphatidylglycerophosphate + CMP  (cytosol)
   Genes: SDO46269.1

53. Phosphatidylglycerol synthase (n-C14:0) (rxn09109_c0), EC 2.7.8.5
   CDP-1,2-ditetradecanoylglycerol + Glycerol-3-phosphate <-> Phosphatidylglycerophosphate ditetradecanoyl + CMP  (cytosol)
   Genes: SDO46269.1

54. isoheptadecanoyl-CDPdiacylglycerol:sn-glycerol-3-phosphate 3-phosphatidyltransferase (rxn10259_c0), EC 2.7.8.5
   CDP-1,2-diisoheptadecanoylglycerol + Glycerol-3-phosphate <-> Diisoheptadecanoylphosphatidylglycerophosphate + CMP  (cytosol)
   Genes: SDO46269.1

55. Lysophospholipase L1 (2-acylglycerophosphotidate, n-C16:1) (periplasm) (rxn08800_c0), EC 3.1.1.5
   1-hexadec-9-enoyl-sn-glycerol 3-phosphate + H2O <-> 2 H+ + Glycerol-3-phosphate + hexadecenoate  (cytosol)
   Genes: SDO30007.1

56. isotetradecanoyl-CDPdiacylglycerol:sn-glycerol-3-phosphate 3-phosphatidyltransferase (rxn10261_c0), EC 2.7.8.5
   Glycerol-3-phosphate + CDP-1,2-diisotetradecanoylglycerol <-> Diisotetradecanoylphosphatidylglycerophosphate + CMP  (cytosol)
   Genes: SDO46269.1

57. Lysophospholipase L1 (2-acylglycerophosphotidate, n-C14:0) (periplasm) (rxn08797_c0), EC 3.1.1.5
   H2O + 1-tetradecanoyl-sn-glycerol 3-phosphate <-> H+ + Glycerol-3-phosphate + Myristic acid  (cytosol)
   Genes: SDO30007.1

58. Phosphatidylglycerol synthase (n-C12:0) (rxn09108_c0), EC 2.7.8.5
   Glycerol-3-phosphate + CDP-1,2-didodecanoylglycerol <-> Phosphatidylglycerophosphate didodecanoyl + CMP  (cytosol)
   Genes: SDO46269.1

59. Phosphatidylglycerol synthase (n-C16:1) (rxn09112_c0), EC 2.7.8.5
   Glycerol-3-phosphate + CDP-1,2-dihexadec-9-enoylglycerol <-> Phosphatidylglycerophosphate dihexadec-9-enoyl + CMP  (cytosol)
   Genes: SDO46269.1

60. Lysophospholipase L2 (2-acylglycerophosphoethanolamine, n-C14:0) (rxn08839_c0), EC 3.1.1.5
   2-Acyl-sn-glycero-3-phosphoethanolamine tetradecanoyl + H2O <-> Myristic acid + H+ + Glycerophosphoethanolamine  (cytosol)
   Genes: SDO30007.1

61. Lysophospholipase L2 (2-acylglycerophosphoethanolamine, n-C18:1) (rxn08844_c0), EC 3.1.1.5
   2-Acyl-sn-glycero-3-phosphoethanolamine octadec-11-enoyl + H2O <-> H+ + Glycerophosphoethanolamine + octadecenoate  (cytosol)
   Genes: SDO30007.1

62. Lysophospholipase L2 (2-acylglycerophosphoethanolamine, n-C18:0) (rxn08843_c0), EC 3.1.1.5
   2-Acyl-sn-glycero-3-phosphoethanolamine (n-C18:0) + H2O <-> H+ + Glycerophosphoethanolamine + ocdca  (cytosol)
   Genes: SDO30007.1

63. Lysophospholipase L1 (2-acylglycerophosphoethanolamine, n-C14:0) (periplasm) (rxn08804_c0), EC 3.1.1.5
   1-Acyl-sn-glycero-3-phosphoethanolamine tetradecanoyl + H2O <-> H+ + Glycerophosphoethanolamine + Myristic acid  (cytosol)
   Genes: SDO30007.1

64. Lysophospholipase L1 (2-acylglycerophosphoethanolamine, n-C12:0) (periplasm) (rxn08803_c0), EC 3.1.1.5
   1-Acyl-sn-glycero-3-phosphoethanolamine dodecanoyl + H2O <-> H+ + Glycerophosphoethanolamine + ddca  (cytosol)
   Genes: SDO30007.1

65. Lysophospholipase L1 (2-acylglycerophosphoethanolamine, n-C16:0) (periplasm) (rxn08806_c0), EC 3.1.1.5
   1-Acyl-sn-glycero-3-phosphoethanolamine hexadecanoyl + H2O <-> H+ + Palmitate + Glycerophosphoethanolamine  (cytosol)
   Genes: SDO30007.1

66. Lysophospholipase L1 (2-acylglycerophosphoglycerol, n-C16:0) (periplasm) (rxn08813_c0), EC 3.1.1.5
   1-Acyl-sn-glycero-3-phosphoglycerol hexadecanoyl + H2O <-> H+ + Palmitate + Glycerophosphoglycerol  (cytosol)
   Genes: SDO30007.1

67. Lysophospholipase L2 (2-acylglycerophosphoglycerol, n-C16:0) (rxn08848_c0), EC 3.1.1.5
   2-Acyl-sn-glycero-3-phosphoglycerol hexadecanoyl + H2O <-> H+ + Palmitate + Glycerophosphoglycerol  (cytosol)
   Genes: SDO30007.1

68. Glycerophosphodiester phosphodiesterase (Glycerophosphoglycerol) (rxn08669_c0), EC 3.1.4.46
   Glycerophosphoglycerol + H2O -> Glycerol + H+ + Glycerol-3-phosphate  (cytosol)
   Genes: SDO34051.1

69. Lysophospholipase L1 (2-acylglycerophosphoglycerol, n-C16:1) (periplasm) (rxn08814_c0), EC 3.1.1.5
   1-Acyl-sn-glycero-3-phosphoglycerol hexadec-9-enoyl + H2O <-> H+ + Glycerophosphoglycerol + hexadecenoate  (cytosol)
   Genes: SDO30007.1

70. Lysophospholipase L2 (2-acylglycerophosphoglycerol, n-C12:0) (rxn08845_c0), EC 3.1.1.5
   2-Acyl-sn-glycero-3-phosphoglycerol dodecanoyl + H2O <-> H+ + ddca + Glycerophosphoglycerol  (cytosol)
   Genes: SDO30007.1

71. Lysophospholipase L1 (2-acylglycerophosphoglycerol, n-C12:0) (periplasm) (rxn08810_c0), EC 3.1.1.5
   1-Acyl-sn-glycero-3-phosphoglycerol dodecanoyl + H2O <-> H+ + ddca + Glycerophosphoglycerol  (cytosol)
   Genes: SDO30007.1

72. Lysophospholipase L1 (2-acylglycerophosphoglycerol, n-C18:0) (periplasm) (rxn08815_c0), EC 3.1.1.5
   1-Acyl-sn-glycero-3-phosphoglycerol octadecanoyl + H2O <-> H+ + ocdca + Glycerophosphoglycerol  (cytosol)
   Genes: SDO30007.1

73. Lysophospholipase L2 (2-acylglycerophosphoglycerol, n-C18:0) (rxn08850_c0), EC 3.1.1.5
   2-Acyl-sn-glycero-3-phosphoglycerol octadecanoyl + H2O <-> H+ + ocdca + Glycerophosphoglycerol  (cytosol)
   Genes: SDO30007.1

74. Lysophospholipase L1 (2-acylglycerophosphoglycerol, n-C14:1) (periplasm) (rxn08812_c0), EC 3.1.1.5
   1-Acyl-sn-glycero-3-phosphoglycerol tetradec-7-enoyl + H2O <-> H+ + Glycerophosphoglycerol + tetradecenoate  (cytosol)
   Genes: SDO30007.1

75. Lysophospholipase L2 (2-acylglycerophosphoglycerol, n-C14:0) (rxn08846_c0), EC 3.1.1.5
   2-Acyl-sn-glycero-3-phosphoglycerol tetradecanoyl + H2O <-> H+ + Glycerophosphoglycerol + Myristic acid  (cytosol)
   Genes: SDO30007.1

76. Lysophospholipase L2 (2-acylglycerophosphoglycerol, n-C18:1) (rxn08851_c0), EC 3.1.1.5
   2-Acyl-sn-glycero-3-phosphoglycerol octadec-11-enoyl + H2O <-> H+ + Glycerophosphoglycerol + octadecenoate  (cytosol)
   Genes: SDO30007.1

77. Lysophospholipase L1 (2-acylglycerophosphoglycerol, n-C14:0) (periplasm) (rxn08811_c0), EC 3.1.1.5
   1-Acyl-sn-glycero-3-phosphoglycerol tetradecanoyl + H2O <-> H+ + Glycerophosphoglycerol + Myristic acid  (cytosol)
   Genes: SDO30007.1

78. Lysophospholipase L1 (2-acylglycerophosphoglycerol, n-C18:1) (periplasm) (rxn08816_c0), EC 3.1.1.5
   1-Acyl-sn-glycero-3-phosphoglycerol octadec-11-enoyl + H2O <-> H+ + Glycerophosphoglycerol + octadecenoate  (cytosol)
   Genes: SDO30007.1

79. Lysophospholipase L2 (2-acylglycerophosphoglycerol, n-C16:1) (rxn08849_c0), EC 3.1.1.5
   2-Acyl-sn-glycero-3-phosphoglycerol hexadec-9-enoyl + H2O <-> H+ + Glycerophosphoglycerol + hexadecenoate  (cytosol)
   Genes: SDO30007.1

80. fatty-acid--CoA ligase (hexadecenoate), peroxisomal (rxn09450_c0)
   ATP + CoA + hexadecenoate -> Hexadecenoyl-CoA + PPi + AMP  (cytosol)
   Genes: SDO52724.1 or SDO47288.1 or SDO39638.1 or SDO63889.1

81. Lysophospholipase L2 (2-acylglycerophosphoethanolamine, n-C16:1) (rxn08842_c0), EC 3.1.1.5
   2-Acyl-sn-glycero-3-phosphoethanolamine hexadec-9-enoyl + H2O <-> H+ + Glycerophosphoethanolamine + hexadecenoate  (cytosol)
   Genes: SDO30007.1

82. Lysophospholipase L1 (2-acylglycerophosphoethanolamine, n-C14:1) (periplasm) (rxn08805_c0), EC 3.1.1.5
   1-Acyl-sn-glycero-3-phosphoethanolamine tetradec-7-enoyl + H2O <-> H+ + Glycerophosphoethanolamine + tetradecenoate  (cytosol)
   Genes: SDO30007.1

83. fatty-acid--CoA ligase (octadecenoate) (rxn09448_c0)
   ATP + CoA + octadecenoate -> Octadecenoyl-CoA + PPi + AMP  (cytosol)
   Genes: SDO52724.1 or SDO47288.1 or SDO39638.1 or SDO63889.1

84. 1-tetradecanoyl-sn-glycerol 3-phosphate O-acyltransferase (n-C14:0) (rxn08084_c0), EC 2.3.1.51
   Myristoyl-ACP + 1-tetradecanoyl-sn-glycerol 3-phosphate + H+ -> ACP + 1,2-ditetradecanoyl-sn-glycerol 3-phosphate  (cytosol)
   Genes: SDO46495.1

85. CDP-diacylglycerol synthetase (n-C14:0) (rxn08307_c0), EC 2.7.7.41
   CTP + 1,2-ditetradecanoyl-sn-glycerol 3-phosphate -> PPi + H+ + CDP-1,2-ditetradecanoylglycerol  (cytosol)
   Genes: SDO47398.1